beta-Alanine metabolism in Rhodococcus equi 103S
Subsystem of KBase model GCF_000196695.1, a genome-scale metabolic model of Rhodococcus equi 103S. It holds 5 reactions and 34 genes.
The model file names no subsystems; reactions are grouped by the subsystem or pathway that their identifiers have in BiGG, VMH, KEGG or MetaCyc, so a group may be only a fragment of its pathway.

1. 3-Oxopropanoate:NAD+ oxidoreductase (decarboxylating, CoA-acetylating), EC 1.2.1.18, 1.2.1.27
   NAD + CoA + 3-Oxopropanoate <-> NADH + CO2 + Acetyl-CoA  (cytosol)
   Genes: REQ_RS00530 and REQ_RS08370

2. 3-Hydroxypropionyl-CoA hydro-lyase, EC 4.2.1.116, 4.2.1.17
   3-Hydroxypropanoyl-CoA <-> H2O + Acrylyl-CoA  (cytosol)
   Genes: REQ_RS10025 and REQ_RS22445 and REQ_RS03425 and REQ_RS03590 and REQ_RS21630 and REQ_RS15605 and REQ_RS06970 and REQ_RS02790 and REQ_RS05510 and REQ_RS07875 and REQ_RS01990 and REQ_RS07235 and REQ_RS21155 and REQ_RS07245 and REQ_RS07585 and REQ_RS05100 and REQ_RS16765 and REQ_RS05020 and REQ_RS15295 and REQ_RS22070 and REQ_RS00325

3. L-aspartate 1-carboxy-lyase (beta-alanine-forming), EC 4.1.1.11, 4.1.1.15
   L-Aspartate + H+ -> CO2 + beta-Alanine  (cytosol)
   Genes: REQ_RS02895

4. 3-aminopropanal:NAD+ oxidoreductase, EC 1.2.1.-, 1.2.1.19, 1.2.1.3
   NADH + 2 H+ + beta-Alanine <-> H2O + NAD + 3-Aminopropanal  (cytosol)
   Genes: REQ_RS09225 and REQ_RS01950 and REQ_RS00495 and REQ_RS06720 and REQ_RS18115 and REQ_RS20165 and REQ_RS17695 and REQ_RS10370 and REQ_RS17735

5. (R)-Pantoate:beta-alanine ligase (AMP-forming), EC 6.3.2.1
   ATP + beta-Alanine + Pantoate -> PPi + AMP + 2 H+ + PAN  (cytosol)
   Genes: REQ_RS02890

Genes: REQ_RS00530, REQ_RS08370, REQ_RS10025, REQ_RS22445, REQ_RS03425, REQ_RS03590, REQ_RS21630, REQ_RS15605, REQ_RS06970, REQ_RS02790, REQ_RS05510, REQ_RS07875, REQ_RS01990, REQ_RS07235, REQ_RS21155, REQ_RS07245, REQ_RS07585, REQ_RS05100, REQ_RS16765, REQ_RS05020, REQ_RS15295, REQ_RS22070, REQ_RS00325, REQ_RS02895, REQ_RS09225, REQ_RS01950, REQ_RS00495, REQ_RS06720, REQ_RS18115, REQ_RS20165, REQ_RS17695, REQ_RS10370, REQ_RS17735, REQ_RS02890